Pathway: Metabolic pathways - Janthinobacterium sp. HH102 (part 6 of 8)
KEGG pathway jah01100
Organism: Janthinobacterium sp. HH102 (Prokaryotes > Bacteria > Betaproteobacteria > Janthinobacterium)
Genes are placed on KEGG's reference pathway by orthology. The organism may not use every step.

## Further reactions
Ubiquinone + NADH + H+ => Ubiquinol + NAD+. Ubiquinone + NADH + H+ + 4 H+ <=> Ubiquinol + NAD+ + 4 H+ (R11945, EC 7.1.1.2). Catalysed by NADH-quinone oxidoreductase subunit A: ndhC_1 (JAB4_003260), ndhC_2 (JAB4_042160); NADH-quinone oxidoreductase subunit B: nuoB (JAB4_042150); NADH-quinone oxidoreductase subunit C: nqo5 (JAB4_042140); NADH-quinone oxidoreductase subunit D: nuoD (JAB4_042130); NADH-quinone oxidoreductase subunit E: nqo2 (JAB4_042120); NADH-quinone oxidoreductase subunit F: nuoF (JAB4_042110); NADH-quinone oxidoreductase subunit G: nqo3 (JAB4_042100); NADH-quinone oxidoreductase subunit H: nuoH (JAB4_042090); NADH-quinone oxidoreductase subunit I: nuoI (JAB4_042080); NADH-quinone oxidoreductase subunit J: nuoJ (JAB4_042070); NADH-quinone oxidoreductase subunit K: JAB4_042060; NADH-quinone oxidoreductase subunit L: nuoL (JAB4_042050); NADH-quinone oxidoreductase subunit M: nuoM (JAB4_042040); NADH-quinone oxidoreductase subunit N: ndhB (JAB4_042030).
D-Ribose 5-phosphate <=> 5-Phospho-alpha-D-ribose 1-diphosphate. ATP + D-Ribose 5-phosphate <=> AMP + 5-Phospho-alpha-D-ribose 1-diphosphate (R01049, EC 2.7.6.1). Catalysed by ribose-phosphate pyrophosphokinase: prs (JAB4_007390).
2-Oxoadipate <=> Glutaryl-CoA. 2-Oxoadipate + CoA + NAD+ <=> Glutaryl-CoA + CO2 + NADH + H+ (R01933, EC 1.2.1.-). Catalysed by dihydrolipoyl dehydrogenase: mtr, lpd, sthA, lpdG; 2-oxoglutarate dehydrogenase E2 component (dihydrolipoamide succinyltransferase): sucB.
Malonyl-[acyl-carrier protein] + Hexadecanoyl-[acp] <=> 3-Oxostearoyl-[acp]. Hexadecanoyl-[acp] + Malonyl-[acyl-carrier protein] <=> 3-Oxostearoyl-[acp] + Acyl-carrier protein + CO2 (R07762, EC 2.3.1.179). Catalysed by 3-oxoacyl-[acyl-carrier-protein] synthase II: fabF.
3-Oxostearoyl-[acp] <=> (3R)-3-Hydroxyoctadecanoyl-[acyl-carrier protein]. 3-Oxostearoyl-[acp] + NADPH + H+ <=> (3R)-3-Hydroxyoctadecanoyl-[acyl-carrier protein] + NADP+ (R07763, EC 1.1.1.100). Catalysed by 3-oxoacyl-[acyl-carrier protein] reductase: bdcA, fabG_4.
(3R)-3-Hydroxyoctadecanoyl-[acyl-carrier protein] <=> (2E)-Octadecenoyl-[acp]. (3R)-3-Hydroxyoctadecanoyl-[acyl-carrier protein] <=> (2E)-Octadecenoyl-[acp] + H2O (R07764, EC 2.3.1.-, 4.2.1.-). Catalysed by 3-hydroxyacyl-[acyl-carrier-protein] dehydratase: fabZ.
(2E)-Octadecenoyl-[acp] <=> Octadecanoyl-[acyl-carrier protein]. (2E)-Octadecenoyl-[acp] + NADH + H+ <=> Octadecanoyl-[acyl-carrier protein] + NAD+ (R07765, EC 1.3.1.9). Catalysed by enoyl-[acyl-carrier protein] reductase I: fabI_1, fabI_2.
Retinol <=> Retinal. Retinol + NAD+ <=> Retinal + NADH + H+ (R02124, EC 1.1.1.1). Catalysed by alcohol dehydrogenase: JAB4_054660; S-(hydroxymethyl)glutathione dehydrogenase / alcohol dehydrogenase: flhA_1 (JAB4_008740), flhA_2 (JAB4_010800); alcohol dehydrogenase, propanol-preferring: JAB4_031810.
CoA <=> Acyl-carrier protein. CoA + Apo-[acyl-carrier protein] <=> Adenosine 3',5'-bisphosphate + Acyl-carrier protein (R01625, EC 2.7.8.7, 2.7.8.-). Catalysed by holo-[acyl-carrier protein] synthase: acpS (JAB4_040430); 4'-phosphopantetheinyl transferase: JAB4_024190.
Acetoacetyl-CoA <=> Acetoacetate. Succinyl-CoA + Acetoacetate <=> Succinate + Acetoacetyl-CoA (R00410, EC 2.8.3.5). Catalysed by 3-oxoacid CoA-transferase subunit A: scoA (JAB4_027390); 3-oxoacid CoA-transferase subunit B: scoB (JAB4_027400).
Acetoacetyl-CoA <=> (S)-3-Hydroxybutanoyl-CoA. (S)-3-Hydroxybutanoyl-CoA + NADP+ <=> Acetoacetyl-CoA + NADPH + H+ (R01976, EC 1.1.1.157). Catalysed by 3-hydroxybutyryl-CoA dehydrogenase: paaH.
(R)-3-Hydroxybutanoyl-CoA <=> Poly-beta-hydroxybutyrate. n (R)-3-Hydroxybutanoyl-CoA <=> Poly-beta-hydroxybutyrate + n CoA (R04254, EC 2.3.1.304). Catalysed by poly[(R)-3-hydroxyalkanoate] polymerase subunit PhaC: phaC_1 (JAB4_028910), phaC_2 (JAB4_036580).
Poly-beta-hydroxybutyrate <=> (R)-3-((R)-3-Hydroxybutanoyloxy)butanoate. Poly-beta-hydroxybutyrate + H2O <=> Poly[(R)-3-hydroxybutanoate]x + (R)-3-((R)-3-Hydroxybutanoyloxy)butanoate (R05118, EC 3.1.1.75). Catalysed by poly(3-hydroxybutyrate) depolymerase: JAB4_013340.
(R)-3-((R)-3-Hydroxybutanoyloxy)butanoate <=> (R)-3-Hydroxybutanoate. (R)-3-((R)-3-Hydroxybutanoyloxy)butanoate + H2O <=> 2 (R)-3-Hydroxybutanoate (R00048, EC 3.1.1.22). Catalysed by hydroxybutyrate-dimer hydrolase: phaZ2 (JAB4_003230).
3-Oxopropanoate <=> beta-Alanine. L-Alanine + 3-Oxopropanoate <=> Pyruvate + beta-Alanine (R00907, EC 2.6.1.18). Catalysed by beta-alanine--pyruvate transaminase: bauA (JAB4_012900).
Propanoyl-CoA <=> Propanoyl phosphate. Propanoyl-CoA + Orthophosphate <=> Propanoyl phosphate + CoA (R00921, EC 2.3.1.8). Catalysed by phosphate acetyltransferase: pta, JAB4_052390.
Propanoyl-CoA <=> 2-Methylacetoacetyl-CoA. Propanoyl-CoA + Acetyl-CoA <=> CoA + 2-Methylacetoacetyl-CoA (R00927, EC 2.3.1.16). Catalysed by acetyl-CoA acyltransferase: fadA_1, fadA_2.
2,5-Dichloro-4-oxohex-2-enedioate <=> 2,5-Dichloro-carboxymethylenebut-2-en-4-olide. 2,5-Dichloro-carboxymethylenebut-2-en-4-olide + H2O <=> 2,5-Dichloro-4-oxohex-2-enedioate (R06835, EC 3.1.1.45). Catalysed by carboxymethylenebutenolidase: clcD (JAB4_008780), JAB4_010880.
L-Glutamate <=> L-Glutamine. L-Glutamine + H2O <=> L-Glutamate + Ammonia (R00256, EC 6.3.5.5). Catalysed by carbamoyl-phosphate synthase large subunit: carB; carbamoyl-phosphate synthase small subunit: carA.
L-Glutamate <=> D-Glutamate (R00260, EC 5.1.1.3). Catalysed by glutamate racemase: murI (JAB4_014160).
2-Oxoglutarate <=> L-Glutamate. 2 L-Glutamate + NADP+ <=> L-Glutamine + 2-Oxoglutarate + NADPH + H+ (R00114, EC 1.4.1.13). Catalysed by glutamate synthase (NADPH) large chain: gltB; glutamate synthase (NADPH) small chain: gltD.
L-Glutamate <=> (S)-1-Pyrroline-5-carboxylate. (S)-1-Pyrroline-5-carboxylate + NAD+ + 2 H2O <=> L-Glutamate + NADH + H+ (R00707, EC 1.2.1.88). Catalysed by RHH-type transcriptional regulator, proline utilization regulon repressor / proline dehydrogenase / delta 1-pyrroline-5-carboxylate dehydrogenase: putA.
2-Oxoglutarate <=> L-Glutamate. L-Glutamate + NAD+ + H2O <=> 2-Oxoglutarate + Ammonia + NADH + H+ (R00243, EC 1.4.1.2, 1.4.1.3). Catalysed by glutamate dehydrogenase (NAD(P)+): gdhA_2; glutamate dehydrogenase: gdh (JAB4_055790).
Glyoxylate <=> Glycolate. Glycolate + NADP+ <=> Glyoxylate + NADPH + H+ (R00465, EC 1.1.1.79). Catalysed by glyoxylate/hydroxypyruvate/2-ketogluconate reductase: ghrB; glyoxylate/hydroxypyruvate reductase: ghrA.
L-erythro-4-Hydroxyglutamate <=> L-1-Pyrroline-3-hydroxy-5-carboxylate. L-1-Pyrroline-3-hydroxy-5-carboxylate + NAD+ + 2 H2O <=> L-erythro-4-Hydroxyglutamate + NADH + H+ (R04444, EC 1.2.1.88). Catalysed by RHH-type transcriptional regulator, proline utilization regulon repressor / proline dehydrogenase / delta 1-pyrroline-5-carboxylate dehydrogenase: putA.
L-erythro-4-Hydroxyglutamate <=> L-1-Pyrroline-3-hydroxy-5-carboxylate. L-1-Pyrroline-3-hydroxy-5-carboxylate + NADP+ + 2 H2O <=> L-erythro-4-Hydroxyglutamate + NADPH + H+ (R04445, EC 1.2.1.88). Catalysed by RHH-type transcriptional regulator, proline utilization regulon repressor / proline dehydrogenase / delta 1-pyrroline-5-carboxylate dehydrogenase: putA.
L-erythro-4-Hydroxyglutamate <=> L-4-Hydroxyglutamate semialdehyde. L-erythro-4-Hydroxyglutamate + NADH + H+ <=> L-4-Hydroxyglutamate semialdehyde + NAD+ + H2O (R05051, EC 1.2.1.88). Catalysed by RHH-type transcriptional regulator, proline utilization regulon repressor / proline dehydrogenase / delta 1-pyrroline-5-carboxylate dehydrogenase: putA.
Glyoxylate <=> Glycolate. Glycolate + Acceptor <=> Glyoxylate + Reduced acceptor (R00476, EC 1.1.99.14). Catalysed by glycolate dehydrogenase FAD-linked subunit: JAB4_011040; glycolate dehydrogenase FAD-binding subunit: JAB4_011050; glycolate dehydrogenase iron-sulfur subunit: lutA_1.
Hydroxypyruvate <=> 2-Hydroxy-3-oxopropanoate (R01394, EC 5.3.1.22). Catalysed by hydroxypyruvate isomerase: otnI_1 (JAB4_020670).
Glycine <=> L-2-Amino-3-oxobutanoic acid. Acetyl-CoA + Glycine <=> CoA + L-2-Amino-3-oxobutanoic acid (R00371, EC 2.3.1.29). Catalysed by glycine C-acetyltransferase: kbl (JAB4_030020).
L-Aspartate <=> D-Aspartate (R00491, EC 5.1.1.13). Catalysed by aspartate racemase: ygeA_2 (JAB4_034710).
Pyruvate <=> (S)-Lactate. (S)-Lactate + 2 Ferricytochrome c <=> Pyruvate + 2 Ferrocytochrome c + 2 H+ (R00196, EC 1.1.2.3). Catalysed by L-lactate dehydrogenase (cytochrome): lldD (JAB4_039230).
Acetate <=> Acetyl adenylate. ATP + Acetate <=> Diphosphate + Acetyl adenylate (R00316, EC 6.2.1.1). Catalysed by acetyl-CoA synthetase: acs.
Acetyl adenylate <=> Acetyl-CoA. Acetyl adenylate + CoA <=> AMP + Acetyl-CoA (R00236, EC 6.2.1.1). Catalysed by acetyl-CoA synthetase: acs.
Acetaldehyde <=> Acetate. Acetaldehyde + NAD+ + H2O <=> Acetate + NADH + H+ (R00710, EC 1.2.1.3). Catalysed by aldehyde dehydrogenase (NAD+): betB.
Acetaldehyde <=> Acetate. Acetaldehyde + NADP+ + H2O <=> Acetate + NADPH + H+ (R00711, EC 1.2.1.-). Catalysed by aldehyde dehydrogenase: acoD (JAB4_012440).
Pyruvate <=> (R)-Lactate. (R)-Lactate + 2 Ferricytochrome c <=> Pyruvate + 2 Ferrocytochrome c + 2 H+ (R00197, EC 1.1.2.4). Catalysed by D-lactate dehydrogenase (cytochrome): JAB4_045550.
Pyruvate <=> Acetyl-CoA. Pyruvate + CoA + NAD+ <=> Acetyl-CoA + CO2 + NADH + H+ (R00209, EC 1.2.1.104). Catalysed by pyruvate dehydrogenase E1 component: aceE (JAB4_048050); dihydrolipoyl dehydrogenase: mtr, lpd, sthA, lpdG; pyruvate dehydrogenase E2 component (dihydrolipoyllysine-residue acetyltransferase): aceF (JAB4_048040).
Pyruvate <=> (R)-Lactate. (R)-Lactate + NAD+ <=> Pyruvate + NADH + H+ (R00704, EC 1.1.1.28). Catalysed by D-lactate dehydrogenase: ldhA (JAB4_016210).
Pyruvate <=> L-Cysteine. L-Cysteine + H2O <=> Hydrogen sulfide + Pyruvate + Ammonia (R00782, EC 4.4.1.1, 4.4.1.13). Catalysed by cystathionine gamma-lyase: metC_2; cysteine-S-conjugate beta-lyase: metC_1.
L-Cystine <=> Thiocysteine. L-Cystine + H2O <=> Pyruvate + Ammonia + Thiocysteine (R02408, EC 4.4.1.1, 4.4.1.13). Catalysed by cystathionine gamma-lyase: metC_2; cysteine-S-conjugate beta-lyase: metC_1.
D-Alanine <=> D-Alanyl-D-alanine. ATP + 2 D-Alanine <=> ADP + Orthophosphate + D-Alanyl-D-alanine (R01150, EC 6.3.2.4). Catalysed by D-alanine-D-alanine ligase: ddl (JAB4_011890).
Pyruvate <=> Mercaptopyruvate. Mercaptopyruvate + Thioredoxin <=> Hydrogen sulfide + Pyruvate + Thioredoxin disulfide (R03105, EC 2.8.1.2). Catalysed by thiosulfate/3-mercaptopyruvate sulfurtransferase: sseB (JAB4_010910).
L-Cysteine <=> D-Cysteine (R00903, EC 5.1.1.10). Catalysed by amino-acid racemase: ygeA_1.
3-Sulfino-L-alanine <=> Sulfur dioxide. 3-Sulfino-L-alanine <=> L-Alanine + Sulfur dioxide (R00863, EC 4.1.1.12). Catalysed by aspartate 4-decarboxylase: asD (JAB4_024320).
L-Cysteine + [Enzyme]-cysteine <=> [Enzyme]-S-sulfanylcysteine. [Enzyme]-cysteine + L-Cysteine <=> [Enzyme]-S-sulfanylcysteine + L-Alanine (R07460, EC 2.8.1.7). Catalysed by cysteine desulfurase: iscS_1 (JAB4_006460), iscS_2 (JAB4_042520).
Sulfoacetaldehyde <=> Acetyl phosphate. Sulfoacetaldehyde + Orthophosphate <=> Acetyl phosphate + Sulfite (R05651, EC 2.3.3.15). Catalysed by sulfoacetaldehyde acetyltransferase: xsc_1 (JAB4_021550), xsc_2 (JAB4_021650).
Taurine <=> Sulfoacetaldehyde. Taurine + H2O + 2 Ferricytochrome c <=> Sulfoacetaldehyde + Ammonia + 2 Ferrocytochrome c + 2 H+ (R01685, EC 1.4.2.-). Catalysed by taurine dehydrogenase small subunit: JAB4_021660; taurine dehydrogenase large subunit: puuB (JAB4_021670).
Methylglyoxal <=> Hydroxyacetone. Methylglyoxal + NADPH + H+ <=> Hydroxyacetone + NADP+ (R02528, EC 1.1.1.-). Catalysed by NADP-dependent alcohol dehydrogenase: yqhD_1 (JAB4_008010), yqhD_2 (JAB4_041440).
Phosphoenolpyruvate <=> Pyruvate. Nucleoside triphosphate + Pyruvate <=> NDP + Phosphoenolpyruvate (R02320, EC 2.7.1.40). Catalysed by pyruvate kinase: pykA_1, pykA_2.
Oxaloacetate <=> L-Aspartate. L-Aspartate + H2O + Oxygen <=> Oxaloacetate + Ammonia + Hydrogen peroxide (R00357, EC 1.4.3.16). Catalysed by L-aspartate oxidase: nadB.
Glyoxylate <=> Glycolate. Glycolate + NAD+ <=> Glyoxylate + NADH + H+ (R00717, EC 1.1.1.29). Catalysed by glycerate dehydrogenase: hprA.
2-Oxoglutarate <=> Succinyl-CoA. 2-Oxoglutarate + CoA + NAD+ <=> Succinyl-CoA + CO2 + NADH + H+ (R08549, EC 1.2.1.105). Catalysed by 2-oxoglutarate dehydrogenase E1 component: sucA; dihydrolipoyl dehydrogenase: mtr, lpd, sthA, lpdG; 2-oxoglutarate dehydrogenase E2 component (dihydrolipoamide succinyltransferase): sucB.
L-Glutamine <=> D-Glutamine (R00579, EC 5.1.1.10). Catalysed by amino-acid racemase: ygeA_1.
2-Methylpropanoyl-CoA <=> 2-Methylprop-2-enoyl-CoA. 2-Methylpropanoyl-CoA + Acceptor <=> 2-Methylprop-2-enoyl-CoA + Reduced acceptor (R02661, EC 1.3.8.1, 1.3.8.7). Catalysed by butyryl-CoA dehydrogenase: mmgC_1; acyl-CoA dehydrogenase: caiA.
(S)-3-Hydroxyisobutyrate <=> (S)-Methylmalonate semialdehyde. (S)-3-Hydroxyisobutyrate + NAD+ <=> (S)-Methylmalonate semialdehyde + NADH + H+ (R05066, EC 1.1.1.31). Catalysed by 3-hydroxyisobutyrate dehydrogenase: mmsB_1 (JAB4_026210), mmsB_2 (JAB4_055110).
(S)-Methylmalonate semialdehyde <=> Propanoyl-CoA. (S)-Methylmalonate semialdehyde + CoA + NAD+ <=> Propanoyl-CoA + CO2 + NADH + H+ (R00935, EC 1.2.1.27). Catalysed by malonate-semialdehyde dehydrogenase (acetylating) / methylmalonate-semialdehyde dehydrogenase: bauC_1, mmsA_1, bauC_2, bauC_3, mmsA_2.
(S)-Methylmalonate semialdehyde <=> Methylmalonate. (S)-Methylmalonate semialdehyde + NAD+ + H2O <=> Methylmalonate + NADH + H+ (R03869, EC 1.2.1.3). Catalysed by aldehyde dehydrogenase (NAD+): betB.
(S)-Methylmalonate semialdehyde <=> L-3-Aminoisobutanoate. L-Alanine + (S)-Methylmalonate semialdehyde <=> Pyruvate + L-3-Aminoisobutanoate (R04187, EC 2.6.1.18). Catalysed by beta-alanine--pyruvate transaminase: bauA.
(9Z,12Z,15Z)-Octadecatrienoic acid <=> Phosphatidylcholine. Phosphatidylcholine + H2O <=> 1-Acyl-sn-glycero-3-phosphocholine + (9Z,12Z,15Z)-Octadecatrienoic acid (R07859, EC 3.1.1.4). Catalysed by phospholipase A1/A2: JAB4_032580.
(9Z,12Z,15Z)-Octadecatrienoic acid <=> Phosphatidylcholine. Phosphatidylcholine + H2O <=> 2-Acyl-sn-glycero-3-phosphocholine + (9Z,12Z,15Z)-Octadecatrienoic acid (R07860, EC 3.1.1.32). Catalysed by phospholipase A1/A2: JAB4_032580.
D-Phenylalanine <=> Phenylpyruvate. D-Phenylalanine + H2O + Quinone <=> Phenylpyruvate + Ammonia + Hydroquinone (R01374, EC 1.4.5.1). Catalysed by D-amino-acid dehydrogenase: dadA1_1 (JAB4_001850), dadA_1 (JAB4_015870), dadA1_2 (JAB4_021520), dadA_2 (JAB4_039480).
Phenylpyruvate <=> 2-Hydroxyphenylacetate. Phenylpyruvate + Oxygen <=> 2-Hydroxyphenylacetate + CO2 (R01372, EC 1.13.11.27). Catalysed by 4-hydroxyphenylpyruvate dioxygenase: hpd.
2-Phenylacetamide <=> Phenylacetic acid. 2-Phenylacetamide + H2O <=> Phenylacetic acid + Ammonia (R02540, EC 3.5.1.4). Catalysed by amidase: gatA_2 (JAB4_022580), nylA (JAB4_031650).
3-Fumarylpyruvate <=> Fumarate + Pyruvate. 3-Fumarylpyruvate + H2O <=> Fumarate + Pyruvate (R01085, EC 3.7.1.20). Catalysed by fumarylpyruvate hydrolase: nagK (JAB4_051070).
Mandelonitrile <=> Prunasin. Prunasin + H2O <=> Mandelonitrile + D-Glucose (R02558, EC 3.2.1.21). Catalysed by beta-glucosidase: nagZ_1 (JAB4_034460); beta-glucosidase: gghA (JAB4_017270).
Prunasin <=> Amygdalin. Prunasin + D-Glucose <=> Amygdalin + H2O (R02985, EC 3.2.1.21). Catalysed by beta-glucosidase: nagZ_1; beta-glucosidase: gghA.
Quercetin <=> Isoquercitrin. Isoquercitrin + H2O <=> Quercetin + beta-D-Glucose (R13065, EC 3.2.1.21). Catalysed by beta-glucosidase: nagZ_1; beta-glucosidase: gghA.
Itaconate <=> Itaconyl-CoA. ATP + Itaconate + CoA <=> ADP + Orthophosphate + Itaconyl-CoA (R02404, EC 6.2.1.5). Catalysed by succinyl-CoA synthetase alpha subunit: sucD; succinyl-CoA synthetase beta subunit: sucC.
Glycerone phosphate <=> Methylglyoxal. Glycerone phosphate <=> Methylglyoxal + Orthophosphate (R01016, EC 4.2.3.3). Catalysed by methylglyoxal synthase: mgsA (JAB4_049500).
2-Deoxy-5-keto-D-gluconic acid 6-phosphate <=> 2-Deoxy-5-keto-D-gluconic acid. 2-Deoxy-5-keto-D-gluconic acid + ATP <=> 2-Deoxy-5-keto-D-gluconic acid 6-phosphate + ADP (R05661, EC 2.7.1.92). Catalysed by 5-dehydro-2-deoxygluconokinase: iolC_1 (JAB4_026540), iolC_2 (JAB4_050980).
D-Fructose 6-phosphate <=> D-Fructose 1,6-bisphosphate. Diphosphate + D-Fructose 6-phosphate <=> Orthophosphate + D-Fructose 1,6-bisphosphate (R00764, EC 2.7.1.90). Catalysed by ATP-dependent phosphofructokinase / diphosphate-dependent phosphofructokinase: pfp.
GTP <=> Guanosine 3'-diphosphate 5'-triphosphate. ATP + GTP <=> AMP + Guanosine 3'-diphosphate 5'-triphosphate (R00429, EC 2.7.6.5). Catalysed by GTP pyrophosphokinase: relA_2 (JAB4_027460); GTP diphosphokinase / guanosine-3',5'-bis(diphosphate) 3'-diphosphatase: spoT (JAB4_046310).
Guanosine 3'-diphosphate 5'-triphosphate <=> Guanosine 3',5'-bis(diphosphate). Guanosine 3'-diphosphate 5'-triphosphate + H2O <=> Guanosine 3',5'-bis(diphosphate) + Orthophosphate (R03409, EC 3.6.1.11, 3.6.1.40). Catalysed by exopolyphosphatase / guanosine-5'-triphosphate,3'-diphosphate pyrophosphatase: ppx (JAB4_025470).
Guanosine 3',5'-bis(diphosphate) <=> GDP. Guanosine 3',5'-bis(diphosphate) + H2O <=> GDP + Diphosphate (R00336, EC 3.1.7.2). Catalysed by GTP diphosphokinase / guanosine-3',5'-bis(diphosphate) 3'-diphosphatase: spoT.
GDP <=> GTP. GTP + Pyruvate <=> GDP + Phosphoenolpyruvate (R00430, EC 2.7.1.40). Catalysed by pyruvate kinase: pykA_1, pykA_2.
GTP <=> 3',5'-Cyclic GMP. GTP <=> 3',5'-Cyclic GMP + Diphosphate (R00434, EC 4.6.1.1). Catalysed by adenylate cyclase: JAB4_044410.
Guanine <=> GMP. GMP + Diphosphate <=> Guanine + 5-Phospho-alpha-D-ribose 1-diphosphate (R01229, EC 2.4.2.8). Catalysed by hypoxanthine phosphoribosyltransferase: hpt (JAB4_003870).
Xanthine <=> Xanthosine 5'-phosphate. Xanthosine 5'-phosphate + Diphosphate <=> Xanthine + 5-Phospho-alpha-D-ribose 1-diphosphate (R02142, EC 2.4.2.8). Catalysed by hypoxanthine phosphoribosyltransferase: hpt.
Xanthosine 5'-phosphate <=> Xanthosine. Xanthosine 5'-phosphate + H2O <=> Xanthosine + Orthophosphate (R02719, EC 3.1.3.5). Catalysed by 5'-nucleotidase: yhcR, JAB4_036450; 5'/3'-nucleotidase: surE.
Xanthosine <=> Xanthine. Xanthosine + Orthophosphate <=> Xanthine + alpha-D-Ribose 1-phosphate (R02297, EC 2.4.2.1). Catalysed by purine-nucleoside phosphorylase: xapA; purine/pyrimidine-nucleoside phosphorylase: ppnP.
dGTP <=> dGMP. dGTP + H2O <=> dGMP + Diphosphate (R01855, EC 3.6.1.-). Catalysed by XTP/dITP diphosphohydrolase: rdgB (JAB4_046240).
dGTP <=> Deoxyguanosine. dGTP + H2O <=> Deoxyguanosine + Triphosphate (R01856, EC 3.1.5.1). Catalysed by dGTPase: JAB4_007260.
Deoxyguanosine <=> dGMP. dGMP + H2O <=> Deoxyguanosine + Orthophosphate (R01968, EC 3.1.3.5, 3.1.3.89). Catalysed by 5'-nucleotidase: yhcR, JAB4_036450; 5'/3'-nucleotidase: surE; 5'-nucleotidase: JAB4_039870.
Deoxyguanosine <=> Guanine. Deoxyguanosine + Orthophosphate <=> Guanine + 2-Deoxy-D-ribose 1-phosphate (R01969, EC 2.4.2.1). Catalysed by purine-nucleoside phosphorylase: xapA.
GTP <=> dGTP. GTP + Formate <=> dGTP + CO2 + H2O (R11633, EC 1.1.98.6). Catalysed by ribonucleoside-triphosphate reductase (formate): nrdD (JAB4_024230).
Dihydrofolate <=> Folate. Dihydrofolate + NAD+ <=> Folate + NADH + H+ (R02235, EC 1.5.1.3). Catalysed by dihydrofolate reductase: dhfrIII.
Folate <=> Tetrahydrofolate. Tetrahydrofolate + 2 NAD+ <=> Folate + 2 NADH + 2 H+ (R00937, EC 1.5.1.3). Catalysed by dihydrofolate reductase: dhfrIII.
Tetrahydrofolate <=> 10-Formyltetrahydrofolate. 10-Formyltetrahydrofolate + H2O <=> Formate + Tetrahydrofolate (R00944, EC 3.5.1.10). Catalysed by formyltetrahydrofolate deformylase: purU (JAB4_021050).
Folinic acid <=> 5,10-Methenyltetrahydrofolate. ATP + Folinic acid + H+ <=> ADP + Orthophosphate + 5,10-Methenyltetrahydrofolate (R02301, EC 6.3.3.2). Catalysed by 5-formyltetrahydrofolate cyclo-ligase: JAB4_005990.
Tetrahydrofolate <=> 10-Formyltetrahydrofolate. L-Methionyl-tRNA + 10-Formyltetrahydrofolate <=> Tetrahydrofolate + N-Formylmethionyl-tRNA (R03940, EC 2.1.2.9). Catalysed by methionyl-tRNA formyltransferase: fmt (JAB4_010260), arnA_1 (JAB4_044250).
Tetrahydrofolate <=> 5,10-Methenyltetrahydrofolate. 5'-Phosphoribosylglycinamide + 5,10-Methenyltetrahydrofolate + H2O <=> 5'-Phosphoribosyl-N-formylglycinamide + Tetrahydrofolate (R04326, EC 2.1.2.2). Catalysed by phosphoribosylglycinamide formyltransferase 1: purN.
Folate <=> Tetrahydrofolate. Tetrahydrofolate + 2 NADP+ <=> Folate + 2 NADPH + 2 H+ (R00940, EC 1.5.1.3). Catalysed by dihydrofolate reductase: dhfrIII.
Dihydrofolate <=> Folate. Dihydrofolate + NADP+ <=> Folate + NADPH + H+ (R02236, EC 1.5.1.3). Catalysed by dihydrofolate reductase: dhfrIII.
L-Methionine <=> Methanethiol. O-Acetyl-L-homoserine + Methanethiol <=> L-Methionine + Acetate (R00651, EC 2.5.1.49). Catalysed by O-acetylhomoserine (thiol)-lyase: mdeA (JAB4_024450), JAB4_035240, mgl (JAB4_044510).
Thiosulfate <=> Sulfite. Thiosulfate + Cyanide ion <=> Sulfite + Thiocyanate (R01931, EC 2.8.1.1). Catalysed by thiosulfate/3-mercaptopyruvate sulfurtransferase: sseB.
Sulfite <=> Sulfate. Sulfite + H2O + 2 Ferricytochrome c <=> Sulfate + 2 Ferrocytochrome c + 2 H+ (R00528, EC 1.8.2.1). Catalysed by sulfite dehydrogenase (cytochrome) subunit A: JAB4_021720.
P1,P4-Bis(5'-adenosyl)tetraphosphate <=> ADP. P1,P4-Bis(5'-adenosyl)tetraphosphate + H2O <=> 2 ADP (R00125, EC 3.6.1.41). Catalysed by bis(5'-nucleosyl)-tetraphosphatase (symmetrical): apaH (JAB4_051410).
AMP <=> Adenine. AMP + H2O <=> Adenine + D-Ribose 5-phosphate (R00182, EC 3.2.2.4). Catalysed by AMP nucleosidase: amn (JAB4_045060); pyrimidine/purine-5'-nucleotide nucleosidase: ppnN (JAB4_036270).
AMP <=> Adenosine. ATP + Adenosine <=> ADP + AMP (R00185, EC 2.7.1.20). Catalysed by adenosine kinase: adoK (JAB4_051780).
Adenosine <=> Adenine. Adenosine + Orthophosphate <=> Adenine + alpha-D-Ribose 1-phosphate (R01561, EC 2.4.2.1). Catalysed by purine-nucleoside phosphorylase: xapA; purine-nucleoside/S-methyl-5'-thioadenosine phosphorylase / adenosine deaminase: yfiH; purine/pyrimidine-nucleoside phosphorylase: ppnP.
ATP <=> 3',5'-Cyclic AMP. ATP <=> 3',5'-Cyclic AMP + Diphosphate (R00089, EC 4.6.1.1). Catalysed by adenylate cyclase: JAB4_044410.
dATP <=> dADP. dATP + Pyruvate <=> dADP + Phosphoenolpyruvate (R01138, EC 2.7.1.40). Catalysed by pyruvate kinase: pykA_1, pykA_2.
dADP <=> dAMP. ATP + dAMP <=> ADP + dADP (R01547, EC 2.7.4.3). Catalysed by adenylate kinase: adk.
dAMP <=> Deoxyadenosine. dAMP + H2O <=> Deoxyadenosine + Orthophosphate (R02088, EC 3.1.3.5, 3.1.3.89). Catalysed by 5'-nucleotidase: yhcR, JAB4_036450; 5'/3'-nucleotidase: surE; 5'-nucleotidase: JAB4_039870.
Deoxyadenosine <=> Deoxyinosine. Deoxyadenosine + H2O <=> Deoxyinosine + Ammonia (R02556, EC 3.5.4.4). Catalysed by adenosine deaminase: add.
Deoxyadenosine <=> Adenine. Deoxyadenosine + Orthophosphate <=> Adenine + 2-Deoxy-D-ribose 1-phosphate (R02557, EC 2.4.2.1). Catalysed by purine-nucleoside phosphorylase: xapA.
ATP <=> dATP. ATP + Formate <=> dATP + CO2 + H2O (R11634, EC 1.1.98.6). Catalysed by ribonucleoside-triphosphate reductase (formate): nrdD.
Methanesulfonic acid <=> Sulfite. Methanesulfonic acid + Reduced FMN + Oxygen <=> FMN + Sulfite + H2O + Formaldehyde (R10206, EC 1.14.14.34, 1.14.14.5). Catalysed by FMN reductase: msuE (JAB4_002830), JAB4_024870; alkanesulfonate monooxygenase: ssuD (JAB4_024890).
L-Methionine <=> L-Methionine S-oxide. L-Methionine + Thioredoxin disulfide + H2O <=> L-Methionine S-oxide + Thioredoxin (R02025, EC 1.8.4.14). Catalysed by L-methionine (R)-S-oxide reductase: msrC (JAB4_044970).
Cob(I)yrinate a,c diamide <=> Adenosyl cobyrinate a,c diamide. Cob(I)yrinate a,c diamide + ATP <=> Adenosyl cobyrinate a,c diamide + Triphosphate (R05220, EC 2.5.1.17). Catalysed by cob(I)alamin adenosyltransferase: cobO_1; cob(I)alamin adenosyltransferase: cobO_2.
Hypoxanthine <=> Adenine. Adenine + H2O <=> Hypoxanthine + Ammonia (R01244, EC 3.5.4.2). Catalysed by adenine deaminase: JAB4_047170.
Hypoxanthine <=> Deoxyinosine. Deoxyinosine + Orthophosphate <=> Hypoxanthine + 2-Deoxy-D-ribose 1-phosphate (R02748, EC 2.4.2.1). Catalysed by purine-nucleoside phosphorylase: xapA.
IMP <=> Hypoxanthine. IMP + Diphosphate <=> Hypoxanthine + 5-Phospho-alpha-D-ribose 1-diphosphate (R01132, EC 2.4.2.8). Catalysed by hypoxanthine phosphoribosyltransferase: hpt.
Dimethylallyl diphosphate <=> tRNA containing 6-isopentenyladenosine. Dimethylallyl diphosphate + tRNA adenine <=> Diphosphate + tRNA containing 6-isopentenyladenosine (R01122, EC 2.5.1.75). Catalysed by tRNA dimethylallyltransferase: miaA (JAB4_050840).
3-Methyl-2-oxobutanoic acid <=> L-Valine. L-Valine + Pyruvate <=> 3-Methyl-2-oxobutanoic acid + L-Alanine (R01215, EC 2.6.1.66). Catalysed by alanine-synthesizing transaminase: alaA.
D-Fructose <=> D-Fructose 6-phosphate. ATP + D-Fructose <=> ADP + D-Fructose 6-phosphate (R00760, EC 2.7.1.4). Catalysed by fructokinase: scrK (JAB4_026260).
D-Fructose 1-phosphate <=> Glycerone phosphate. D-Fructose 1-phosphate <=> Glycerone phosphate + D-Glyceraldehyde (R02568, EC 4.1.2.13). Catalysed by fructose-bisphosphate aldolase, class II: cbbA.
D-Mannose <=> D-Mannose 6-phosphate. Protein N(pi)-phospho-L-histidine + D-Mannose <=> Protein histidine + D-Mannose 6-phosphate (R02630, EC 2.7.1.191). Catalysed by mannose PTS system EIIA component: JAB4_009760.
alpha-D-Glucose <=> beta-D-Glucose (R01602, EC 5.1.3.3). Catalysed by aldose 1-epimerase: JAB4_003620, mro.
beta-D-Glucose <=> beta-D-Glucose 6-phosphate. ATP + beta-D-Glucose <=> ADP + beta-D-Glucose 6-phosphate (R01600, EC 2.7.1.2). Catalysed by glucokinase: glk_1, glk_2.
CTP <=> CMP. CTP + H2O <=> CMP + Diphosphate (R00515, EC 3.6.1.-). Catalysed by nucleoside triphosphate pyrophosphatase: yhdE (JAB4_049610).
CMP <=> Cytosine. CMP + H2O <=> Cytosine + D-Ribose 5-phosphate (R00510, EC 3.2.2.10). Catalysed by pyrimidine/purine-5'-nucleotide nucleosidase: ppnN.
CMP <=> Cytidine. CMP + H2O <=> Cytidine + Orthophosphate (R00511, EC 3.1.3.5). Catalysed by 5'-nucleotidase: yhcR, JAB4_036450; 5'/3'-nucleotidase: surE.
Cytidine <=> Uridine. Cytidine + H2O <=> Uridine + Ammonia (R01878, EC 3.5.4.5). Catalysed by cytidine deaminase: cdd (JAB4_012810).
Uracil <=> Cytosine. Cytosine + H2O <=> Uracil + Ammonia (R00974, EC 3.5.4.1). Catalysed by cytosine/creatinine deaminase: codA (JAB4_048480).
Uracil <=> Pseudouridine 5'-phosphate. Uracil + D-Ribose 5-phosphate <=> Pseudouridine 5'-phosphate + H2O (R01055, EC 4.2.1.70). Catalysed by pseudouridylate synthase: psuG (JAB4_012740).
Cytidine <=> Cytosine. Cytidine + Orthophosphate <=> Cytosine + alpha-D-Ribose 1-phosphate (R02296, EC 2.4.2.2). Catalysed by purine/pyrimidine-nucleoside phosphorylase: ppnP.
CMP <=> Cytidine. ATP + Cytidine <=> ADP + CMP (R00513, EC 2.7.1.48). Catalysed by uridine kinase: udk (JAB4_023390).
CMP <=> Cytidine. UTP + Cytidine <=> UDP + CMP (R00516). Catalysed by uridine kinase: udk.
CMP <=> Cytidine. GTP + Cytidine <=> GDP + CMP (R00517, EC 2.7.1.48). Catalysed by uridine kinase: udk.
CMP <=> Cytidine. dATP + Cytidine <=> dADP + CMP (R01548). Catalysed by uridine kinase: udk.
CMP <=> Cytidine. dGTP + Cytidine <=> dGDP + CMP (R02091). Catalysed by uridine kinase: udk.
CMP <=> Cytidine. dCTP + Cytidine <=> dCDP + CMP (R02371). Catalysed by uridine kinase: udk.
CMP <=> Cytidine. dUTP + Cytidine <=> dUDP + CMP (R02372). Catalysed by uridine kinase: udk.
CDP <=> CMP. ATP + CMP <=> ADP + CDP (R00512, EC 2.7.4.25). Catalysed by CMP/dCMP kinase: cmk (JAB4_016760).
dCTP <=> dCMP. dCTP + H2O <=> dCMP + Diphosphate (R01668, EC 3.6.1.12). Catalysed by dCTP diphosphatase: JAB4_008860.
dCTP <=> dUTP. dCTP + H2O <=> dUTP + Ammonia (R02325, EC 3.5.4.13). Catalysed by dCTP deaminase: dcd (JAB4_035680).
dUDP <=> dUMP. ATP + dUMP <=> ADP + dUDP (R02098, EC 2.7.4.9). Catalysed by dTMP kinase: tmk.
dUTP <=> UTP. UTP + Formate <=> dUTP + CO2 + H2O (R11635, EC 1.1.98.6). Catalysed by ribonucleoside-triphosphate reductase (formate): nrdD.
CTP <=> dCTP. CTP + Formate <=> dCTP + CO2 + H2O (R11636, EC 1.1.98.6). Catalysed by ribonucleoside-triphosphate reductase (formate): nrdD.
L-Serine <=> D-Serine (R00589, EC 5.1.1.10). Catalysed by amino-acid racemase: ygeA_1.
D-Serine <=> Pyruvate. D-Serine <=> Pyruvate + Ammonia (R00221, EC 4.3.1.18). Catalysed by D-serine dehydratase: dsdA (JAB4_029470).
L-Serine <=> Dehydroalanine. L-Serine <=> Dehydroalanine + H2O (R00590, EC 4.3.1.17). Catalysed by L-serine dehydratase: tdcG; L-serine/L-threonine ammonia-lyase: psdht.
L-Serine <=> 5,10-Methylenetetrahydromethanopterin. L-Serine + 5,6,7,8-Tetrahydromethanopterin <=> 5,10-Methylenetetrahydromethanopterin + Glycine + H2O (R09099, EC 2.1.2.1). Catalysed by glycine hydroxymethyltransferase: glyA.
D-Glycerate <=> 2-Hydroxy-3-oxopropanoate. D-Glycerate + NAD+ <=> 2-Hydroxy-3-oxopropanoate + NADH + H+ (R01745, EC 1.1.1.60). Catalysed by 2-hydroxy-3-oxopropionate reductase: glxR_3 (JAB4_056200).
D-Glycerate <=> 2-Hydroxy-3-oxopropanoate. D-Glycerate + NADP+ <=> 2-Hydroxy-3-oxopropanoate + NADPH + H+ (R01747, EC 1.1.1.60). Catalysed by 2-hydroxy-3-oxopropionate reductase: glxR_3.
Chitin <=> N-Acetyl-D-glucosamine. Chitin + H2O <=> N-Acetyl-D-glucosamine + Chitin (R01206, EC 3.2.1.14). Catalysed by chitinase: endo_I (JAB4_021780), JAB4_031690, JAB4_043380.
N-Acetyl-D-glucosamine <=> N-Acetyl-alpha-D-glucosamine 1-phosphate. N-Acetyl-D-glucosamine + ATP <=> N-Acetyl-alpha-D-glucosamine 1-phosphate + ADP (R08968, EC 2.7.1.162, 2.7.1.-). Catalysed by N-acetylmuramate 1-kinase: amgK.
Chitin <=> Chitobiose. Chitin + H2O <=> Chitobiose + Chitin (R02334, EC 3.2.1.14). Catalysed by chitinase: endo_I, JAB4_031690, JAB4_043380.
Chitobiose <=> N-Acetyl-D-glucosamine. Chitobiose + H2O <=> 2 N-Acetyl-D-glucosamine (R00022, EC 3.2.1.52). Catalysed by beta-N-acetylhexosaminidase: nagZ_2 (JAB4_055470).
Uroporphyrinogen I <=> Coproporphyrinogen I. Uroporphyrinogen I <=> Coproporphyrinogen I + 4 CO2 (R04972, EC 4.1.1.37). Catalysed by uroporphyrinogen decarboxylase: hemE.
Heme <=> Heme O. Heme + H2O + trans,trans-Farnesyl diphosphate <=> Heme O + Diphosphate (R07411, EC 2.5.1.141). Catalysed by heme o synthase: ctaB (JAB4_011420).
Heme O <=> Heme A. Heme O + H2O + 2 Acceptor <=> Heme A + 2 Reduced acceptor (R07412, EC 1.17.99.9). Catalysed by heme a synthase: ctaA (JAB4_011410).
